1262953.0 (lanl/friendlyNets): D-Glutamine and D-glutamate metabolism
Organism: Ruminococcus sp. CAG:254
3 reactions and 3 genes.
The model file names no subsystems; reactions are grouped by the subsystem or pathway that their identifiers have in BiGG, VMH, KEGG or MetaCyc, so a group may be only a fragment of its pathway.

reaction | equation | compartment | EC | gene rule | PMID
UDP-N-acetylmuramate:L-alanine ligase (ADP-forming) | UDP-MurNAc + ATP + L-Alanine -> UDP-N-acetylmuramoyl-L-alanine + ADP + Phosphate + H+ | cytosol | 6.3.2.8 | CCZ83850.1 | -
UDP-N-acetylmuramoyl-L-alanine:D-glutamate ligase(ADP-forming) | D-Glutamate + ATP + UDP-N-acetylmuramoyl-L-alanine -> ADP + Phosphate + H+ + UDP-N-acetylmuramoyl-L-alanyl-D-glutamate | cytosol | 6.3.2.9 | CCZ83982.1 | -
glutamate racemase | L-Glutamate <-> D-Glutamate | cytosol | 5.1.1.3 | CCZ83877.1 | -